# Cardiolipin Biosynthesis CL(i-12:0/i-16:0/a-13:0/i-19:0) (SMP0052386, PW053294)

Organism: Homo sapiens
Category: Disease

## Description
Cardiolipin (CL) is an important component of the inner mitochondrial membrane where it constitutes about 20% of the total lipid composition. It is essential for the optimal function of numerous enzymes that are involved in mitochondrial energy metabolism. (Wikipedia) Cardiolipin biosynthesis occurs mainly in the mitochondria, but there also exists an alternative synthesis route for CDP-diacylglycerol that takes place in the endoplasmic reticulum. This second route may supplement this pathway. All membrane-localized enzymes are coloured dark green in the image. First, dihydroxyacetone phosphate (or glycerone phosphate) from glycolysis is used by the cytosolic enzyme glycerol-3-phosphate dehydrogenase [NAD(+)] to synthesize sn-glycerol 3-phosphate. Second, the mitochondrial outer membrane enzyme glycerol-3-phosphate acyltransferase esterifies an acyl-group to the sn-1 position of sn-glycerol 3-phosphate to form 1-acyl-sn-glycerol 3-phosphate (lysophosphatidic acid or LPA). Third, the enzyme 1-acyl-sn-glycerol-3-phosphate acyltransferase converts LPA into phosphatidic acid (PA or 1,2-diacyl-sn-glycerol 3-phosphate) by esterifying an acyl-group to the sn-2 position of the glycerol backbone. PA is then transferred to the inner mitochondrial membrane to continue cardiolipin synthesis. Fourth, magnesium-dependent phosphatidate cytidylyltransferase catalyzes the conversion of PA into CDP-diacylglycerol. Fifth, CDP-diacylglycerol--glycerol-3-phosphate 3-phosphatidyltransferase synthesizes phosphatidylglycerophosphate (PGP). Sixth, phosphatidylglycerophosphatase and protein-tyrosine phosphatase dephosphorylates PGP to form phosphatidylglycerol (PG). Last, cardiolipin synthase catalyzes the synthesis of cardiolipin by transferring a phosphatidyl group from a second CDP-diacylglycerol to PG. It requires a divalent metal cation cofactor. Newly synthesized cardiolipins undergo remodeling, a process carried out by the enzyme tafazzin. A mutated tafazzin gene disrupts this post-synthetic remodeling and causes Barth syndrome (BTHS), an X-linked human disease (PMID: 16973164). BTHS patients seem to lack acyl specificity and consequently, many potential cardiolipin species can exist (PMID: 16226238).

## Reactions
1. NADH + Dihydroxyacetone phosphate + Hydrogen Ion => NAD + Glycerol 3-phosphate; enzyme: Glycerol-3-phosphate dehydrogenase [NAD(+)], cytoplasmic (GPD1)
2. Isododecanoyl-CoA + Glycerol 3-phosphate => Coenzyme A + LPA(i-12:0/0:0); enzyme: Glycerol-3-phosphate acyltransferase 1, mitochondrial (GPAM)
3. LPA(i-12:0/0:0) + Isohexadecanoyl-CoA => Coenzyme A + PA(i-12:0/i-16:0); enzyme: 1-acyl-sn-glycerol-3-phosphate acyltransferase epsilon (AGPAT5)
4. Cytidine triphosphate + PA(i-12:0/i-16:0) => CDP-DG(i-12:0/i-16:0) + Pyrophosphate; enzyme: Phosphatidate cytidylyltransferase 2 (CDS2); EC 2.7.7.41
5. CDP-DG(i-12:0/i-16:0) + Glycerol 3-phosphate => Cytidine monophosphate + PGP(i-12:0/i-16:0); enzyme: CDP-diacylglycerol--glycerol-3-phosphate 3-phosphatidyltransferase, mitochondrial (PGS1); EC 2.7.8.5
6. Water + PGP(i-12:0/i-16:0) => PG(i-12:0/i-16:0) + Phosphate; enzyme: Phosphatidylglycerophosphatase and protein-tyrosine phosphatase 1 (PTPMT1)
7. CDP-DG(a-13:0/i-19:0) + PG(i-12:0/i-16:0) => Cytidine monophosphate + CL(i-12:0/i-16:0/a-13:0/i-19:0); enzyme: Cardiolipin synthase (CRLS1)

## Linked pathways
Glycolysis via Dihydroxyacetone phosphate

## Proteins
Phosphatidate cytidylyltransferase 2 (CDS2, O95674); Cardiolipin synthase (CRLS1, Q9UJA2); CDP-diacylglycerol--glycerol-3-phosphate 3-phosphatidyltransferase, mitochondrial (PGS1, Q32NB8); Glycerol-3-phosphate acyltransferase 1, mitochondrial (GPAM, Q9HCL2); Glycerol-3-phosphate dehydrogenase [NAD(+)], cytoplasmic (GPD1, P21695); Phosphatidylglycerophosphatase and protein-tyrosine phosphatase 1 (PTPMT1, Q8WUK0); 1-acyl-sn-glycerol-3-phosphate acyltransferase epsilon (AGPAT5, Q9NUQ2)

## Metabolites
CDP-DG(a-13:0/i-19:0); CDP-DG(i-12:0/i-16:0); CL(i-12:0/i-16:0/a-13:0/i-19:0); Coenzyme A; Cytidine monophosphate; Cytidine triphosphate; Dihydroxyacetone phosphate; Glycerol 3-phosphate; Hydrogen Ion; Isododecanoyl-CoA; Isohexadecanoyl-CoA; LPA(i-12:0/0:0); NAD; NADH; PA(i-12:0/i-16:0); PG(i-12:0/i-16:0); PGP(i-12:0/i-16:0); Phosphate; Pyrophosphate; Water

## References
PMID 16678169, PMID 21173190, PMID 22409430, PMID 18238778, PMID 16460752, PMID 24549054, PMID 7772607, PMID 14702039, PMID 17974005